N-Glycan biosynthesis in Propionibacterium acnes TypeIA2 P.acn17
Subsystem of Path2Models BMID000000141752, a genome-scale metabolic model of Propionibacterium acnes TypeIA2 P.acn17. It holds 1 reaction and 1 gene.
The model assigns no subsystems; reactions are grouped by the KEGG pathway of their KEGG reaction, so a group may be only a fragment of its pathway. Arrows are two-way because the pipeline did not curate directions.

- H(+) + GDP-alpha-D-mannose + Dolichyl phosphate <=> Dolichyl phosphate D-mannose + GDP(2-) in the intracellular. GDPmannose:dolichyl-phosphate O-beta-D-mannosyltransferase (EC 2.4.1.83), encoded by TIA2EST22_06080. KEGG R01009.